One subsystem of KBase model GCF_000027305.1, a genome-scale metabolic model of Haemophilus influenzae Rd KW20: 10 reactions and 9 genes.
The model file names no subsystems; reactions are grouped by the subsystem or pathway that their identifiers have in BiGG, VMH, KEGG or MetaCyc, so a group may be only a fragment of its pathway.

1. L-Alanine:glyoxylate aminotransferase, EC 2.6.1.44
   Pyruvate + Glycine -> L-Alanine + Glyoxalate  (cytosol)

2. 2-(Nomega-L-arginino)succinate arginine-lyase (fumarate-forming), EC 4.3.2.1
   L-Argininosuccinate <-> L-Arginine + Fumarate  (cytosol)
   Genes: HI0811

3. L-Aspartate ammonia-lyase, EC 3.5.1.38, 4.3.1.1
   L-Aspartate <-> NH3 + Fumarate  (cytosol)
   Genes: HI0534

4. L-Aspartate:ammonia ligase (AMP-forming), EC 6.3.1.1, 6.3.5.4
   ATP + NH3 + L-Aspartate -> PPi + AMP + 2 H+ + L-Asparagine  (cytosol)
   Genes: HI0564

5. L-Asparagine amidohydrolase, EC 3.5.1.1, 3.5.1.38
   H2O + L-Asparagine -> NH3 + L-Aspartate  (cytosol)
   Genes: HI0745

6. L-Aspartate:2-oxoglutarate aminotransferase, EC 2.6.1.1
   2-Oxoglutarate + L-Aspartate <-> L-Glutamate + Oxaloacetate  (cytosol)
   Genes: HI1617

7. L-glutamine:D-fructose-6-phosphate isomerase (deaminating), EC 2.6.1.16
   L-Glutamine + D-fructose-6-phosphate <-> L-Glutamate + D-Glucosamine phosphate  (cytosol)
   Genes: HI0429

8. L-Glutamate:ammonia ligase (ADP-forming), EC 6.3.1.2
   ATP + NH3 + L-Glutamate -> ADP + Phosphate + L-Glutamine + H+  (cytosol)
   Genes: HI0865

9. L-Glutamate:NADP+ oxidoreductase (deaminating), EC 1.4.1.3, 1.4.1.4
   H2O + NADP + L-Glutamate <-> NADPH + NH3 + 2-Oxoglutarate + H+  (cytosol)
   Genes: HI0189

10. L-Citrulline:L-aspartate ligase (AMP-forming), EC 6.3.4.5
   ATP + L-Aspartate + Citrulline <-> PPi + AMP + 2 H+ + L-Argininosuccinate  (cytosol)
   Genes: HI1727

Genes: HI0811, HI0564, HI0429, HI0865, HI0189, HI1617, HI1727, HI0745, HI0534

Subsystem: Alanine, aspartate and glutamate metabolism